Streptomycin biosynthesis in Kangiella geojedonensis
Subsystem of KBase model GCF_000981765.1, a genome-scale metabolic model of Kangiella geojedonensis. It holds 5 reactions and 2 genes.
The model file names no subsystems; reactions are grouped by the subsystem or pathway that their identifiers have in BiGG, VMH, KEGG or MetaCyc, so a group may be only a fragment of its pathway.

1. dTTP:alpha-D-glucose-1-phosphate thymidylyltransferase, EC 2.7.7.24
   Glucose-1-phosphate + TTP <=> PPi + dTDPglucose  (cytosol)
   Genes: TQ33_RS01905
   KEGG R02328

2. dTDPglucose 4,6-hydro-lyase, EC 4.2.1.46
   dTDPglucose => H2O + dTDP-4-oxo-6-deoxy-D-glucose  (cytosol)
   KEGG R06513

3. dTDP-4-dehydro-6-deoxy-D-glucose 3,5-epimerase, EC 5.1.3.13
   dTDP-4-oxo-6-deoxy-D-glucose => dTDP-4-oxo-L-rhamnose  (cytosol)
   KEGG R06514

4. dTDP-6-deoxy-L-mannose:NADP+ 4-oxidoreductase, EC 1.1.1.133
   NADPH + H+ + dTDP-4-oxo-L-rhamnose => NADP + dTDP-rhamnose  (cytosol)
   KEGG R02777

5. 1D-myo-Inositol 3-phosphate phosphohydrolase, EC 3.1.3.25
   H2O + Inositol 3-phosphate => Phosphate + L-Inositol  (cytosol)
   Genes: TQ33_RS04700
   KEGG R01187

Genes: TQ33_RS01905, TQ33_RS04700